GCA_002222615.2 (dienerlab/2026_strain_course): D-sorbitol degradation I
Organism: an organism or community that the file does not name
3 reactions and 1 gene.

1. ATP:D-fructose 6-phosphotransferase, EC 2.7.1.1, 2.7.1.2
   ATP + D-Fructose → H+ + ADP + D-fructose-6-phosphate  (cytosol)
   Genes: CP022412_2_220

2. ATP:D-fructose 6-phosphotransferase, EC 2.7.1.1, 2.7.1.2
   ATP + D-Fructose → H+ + ADP + 6-O-phosphonato-beta-D-fructofuranose  (cytosol)
   Genes: CP022412_2_220

3. ATP:D-fructose 6-phosphotransferase, EC 2.7.1.1, 2.7.1.2
   ATP + FRUCTOSE → H+ + ADP + 6-O-phosphonato-beta-D-fructofuranose  (cytosol)
   Genes: CP022412_2_220